# Biosynthesis of secondary metabolites - Monodelphis domestica (gray short-tailed opossum) (part 1 of 3)
KEGG pathway mdo01110
Organism: Monodelphis domestica (gray short-tailed opossum) (Eukaryotes > Animals > Mammals > Didelphimorphia)
Projected from a reference pathway through KEGG orthologs, so not all of it need apply to this organism.
Class: Pathway map

Heme biosynthesis, animals and fungi, glycine => heme (module M00868, complete in this genome)
1) Glycine <=> 5-Aminolevulinate. Succinyl-CoA + Glycine <=> 5-Aminolevulinate + CoA + CO2 (R00830, EC 2.3.1.37). Catalysed by 5-aminolevulinate synthase: ALAS1 (100031030), ALAS2 (100617275).
2) 5-Aminolevulinate <=> Porphobilinogen. 2 5-Aminolevulinate <=> Porphobilinogen + 2 H2O (R00036, EC 4.2.1.24). Catalysed by porphobilinogen synthase: ALAD (100010623).
3) Porphobilinogen <=> Hydroxymethylbilane. 4 Porphobilinogen + H2O <=> Hydroxymethylbilane + 4 Ammonia (R00084, EC 2.5.1.61). Catalysed by hydroxymethylbilane synthase: HMBS (100024694).
4) Hydroxymethylbilane <=> Uroporphyrinogen III. Hydroxymethylbilane <=> Uroporphyrinogen III + H2O (R03165, EC 4.2.1.75). Catalysed by uroporphyrinogen-III synthase: UROS (100010046).
5) Uroporphyrinogen III <=> Coproporphyrinogen III. Uroporphyrinogen III <=> Coproporphyrinogen III + 4 CO2 (R03197, EC 4.1.1.37). Catalysed by uroporphyrinogen decarboxylase: UROD (100024880).
6) Coproporphyrinogen III <=> Protoporphyrinogen IX. Coproporphyrinogen III + Oxygen <=> Protoporphyrinogen IX + 2 CO2 + 2 H2O (R03220, EC 1.3.3.3). Catalysed by coproporphyrinogen III oxidase: CPOX (100031341).
7) Protoporphyrinogen IX <=> Protoporphyrin. Protoporphyrinogen IX + 3 Oxygen <=> Protoporphyrin + 3 Hydrogen peroxide (R03222, EC 1.3.3.4). Catalysed by protoporphyrinogen/coproporphyrinogen III oxidase: PPOX (100032745).
8) Protoporphyrin <=> Heme. Protoporphyrin + Fe2+ <=> Heme + 2 H+ (R00310, EC 4.98.1.1). Catalysed by protoporphyrin/coproporphyrin ferrochelatase: FECH (100022272).

C5 isoprenoid biosynthesis, mevalonate pathway (module M00095, complete in this genome)
1) Acetyl-CoA <=> Acetoacetyl-CoA. 2 Acetyl-CoA <=> CoA + Acetoacetyl-CoA (R00238, EC 2.3.1.16, 2.3.1.9). Catalysed by acetyl-CoA C-acetyltransferase: ACAT1 (100032476), ACAT2 (497249); acetyl-CoA acyltransferase 2: ACAA2 (100020101); acetyl-CoA acyltransferase: HADHB (100618372); acetyl-CoA acyltransferase 1: ACAA1 (100021694).
2) Acetoacetyl-CoA + Acetyl-CoA <=> (S)-3-Hydroxy-3-methylglutaryl-CoA. (S)-3-Hydroxy-3-methylglutaryl-CoA + CoA <=> Acetyl-CoA + H2O + Acetoacetyl-CoA (R01978, EC 2.3.3.10). Catalysed by hydroxymethylglutaryl-CoA synthase: HMGCS2 (100012927), HMGCS1 (100012956).
3) (S)-3-Hydroxy-3-methylglutaryl-CoA <=> (R)-Mevalonate. (R)-Mevalonate + CoA + 2 NADP+ <=> (S)-3-Hydroxy-3-methylglutaryl-CoA + 2 NADPH + 2 H+ (R02082, EC 1.1.1.34). Catalysed by hydroxymethylglutaryl-CoA reductase (NADPH): HMGCR (100014439).
4) (R)-Mevalonate <=> (R)-5-Phosphomevalonate. ATP + (R)-Mevalonate <=> ADP + (R)-5-Phosphomevalonate (R02245, EC 2.7.1.36). Catalysed by mevalonate kinase: MVK (100016213).
5) (R)-5-Phosphomevalonate <=> (R)-5-Diphosphomevalonate. ATP + (R)-5-Phosphomevalonate <=> ADP + (R)-5-Diphosphomevalonate (R03245, EC 2.7.4.2). Catalysed by phosphomevalonate kinase: PMVK (100021196).
6) (R)-5-Diphosphomevalonate <=> Isopentenyl diphosphate. ATP + (R)-5-Diphosphomevalonate <=> ADP + Orthophosphate + Isopentenyl diphosphate + CO2 (R01121, EC 4.1.1.33). Catalysed by diphosphomevalonate decarboxylase: MVD (100026108).
7) Isopentenyl diphosphate <=> Dimethylallyl diphosphate (R01123, EC 5.3.3.2). Catalysed by isopentenyl-diphosphate Delta-isomerase: 100021550, 100021613, 100021638, 100022790.

C10-C20 isoprenoid biosynthesis, non-plant eukaryotes (module M00367, complete in this genome)
1) Dimethylallyl diphosphate + Isopentenyl diphosphate <=> Geranyl diphosphate. Dimethylallyl diphosphate + Isopentenyl diphosphate <=> Diphosphate + Geranyl diphosphate (R01658, EC 2.5.1.1). Catalysed by farnesyl diphosphate synthase: FDPS (100021214); geranylgeranyl diphosphate synthase, type III: GGPS1 (100021237).
2) Geranyl diphosphate + Isopentenyl diphosphate <=> trans,trans-Farnesyl diphosphate. Geranyl diphosphate + Isopentenyl diphosphate <=> Diphosphate + trans,trans-Farnesyl diphosphate (R02003, EC 2.5.1.10). Catalysed by farnesyl diphosphate synthase: FDPS; geranylgeranyl diphosphate synthase, type III: GGPS1.
3) trans,trans-Farnesyl diphosphate + Isopentenyl diphosphate <=> Geranylgeranyl diphosphate. trans,trans-Farnesyl diphosphate + Isopentenyl diphosphate <=> Diphosphate + Geranylgeranyl diphosphate (R02061, EC 2.5.1.29). Catalysed by geranylgeranyl diphosphate synthase, type III: GGPS1.

Ergocalciferol biosynthesis, FPP => ergosterol/ergocalciferol (module M00102, partly present)
1) trans,trans-Farnesyl diphosphate <=> Presqualene diphosphate. 2 trans,trans-Farnesyl diphosphate <=> Diphosphate + Presqualene diphosphate (R00702, EC 2.5.1.21). Catalysed by farnesyl-diphosphate farnesyltransferase: FDFT1 (100029000).
2) Presqualene diphosphate <=> Squalene. Presqualene diphosphate + NADPH + H+ <=> Diphosphate + Squalene + NADP+ (R02872, EC 2.5.1.21). Catalysed by farnesyl-diphosphate farnesyltransferase: FDFT1.
3) Squalene <=> (S)-2,3-Epoxysqualene. Squalene + Oxygen + [Reduced NADPH---hemoprotein reductase] <=> (S)-2,3-Epoxysqualene + [Oxidized NADPH---hemoprotein reductase] + H2O (R02874, EC 1.14.14.17). Catalysed by squalene monooxygenase: SQLE (100032247).
4) (S)-2,3-Epoxysqualene <=> Lanosterol. Reaction R03199. No gene is listed for this step.
5) Lanosterol <=> 4,4-Dimethyl-5alpha-cholesta-8,14,24-trien-3beta-ol. Lanosterol + 3 [Reduced NADPH---hemoprotein reductase] + 3 Oxygen <=> 4,4-Dimethyl-5alpha-cholesta-8,14,24-trien-3beta-ol + Formate + 3 [Oxidized NADPH---hemoprotein reductase] + 4 H2O (R05640, EC 1.14.14.154). Catalysed by sterol 14alpha-demethylase: CYP51A1 (100028071).
6) 4,4-Dimethyl-5alpha-cholesta-8,14,24-trien-3beta-ol <=> 14-Demethyllanosterol. 14-Demethyllanosterol + NADP+ <=> 4,4-Dimethyl-5alpha-cholesta-8,14,24-trien-3beta-ol + NADPH + H+ (R05639, EC 1.3.1.70). Catalysed by Delta14-sterol reductase: TM7SF2 (100030557); Delta14-sterol reductase (lamin-B receptor): LBR (100019067).
7) 14-Demethyllanosterol <=> 4alpha-Methylzymosterol-4-carboxylate. 14-Demethyllanosterol + 6 Ferrocytochrome b5 + 3 Oxygen + 6 H+ <=> 4alpha-Methylzymosterol-4-carboxylate + 6 Ferricytochrome b5 + 4 H2O (R07509, EC 1.14.18.9). Catalysed by methylsterol monooxygenase: MSMO1 (100015712).
8) 4alpha-Methylzymosterol-4-carboxylate <=> 3-Keto-4-methylzymosterol. 4alpha-Methylzymosterol-4-carboxylate + NADP+ <=> 3-Keto-4-methylzymosterol + NADPH + H+ + CO2 (R07494, EC 1.1.1.170). Catalysed by sterol-4alpha-carboxylate 3-dehydrogenase (decarboxylating): NSDHL (100026414).
9) 3-Keto-4-methylzymosterol <=> 4alpha-Methylzymosterol. 3-Keto-4-methylzymosterol + NADPH + H+ <=> 4alpha-Methylzymosterol + NADP+ (R07495, EC 1.1.1.270). Catalysed by 17beta-estradiol 17-dehydrogenase / 3beta-hydroxysteroid 3-dehydrogenase: HSD17B7 (100016071).
10) 4alpha-Methylzymosterol <=> 4alpha-Carboxy-5alpha-cholesta-8,24-dien-3beta-ol. 4alpha-Methylzymosterol + 6 Ferrocytochrome b5 + 3 Oxygen + 6 H+ <=> 4alpha-Carboxy-5alpha-cholesta-8,24-dien-3beta-ol + 6 Ferricytochrome b5 + 4 H2O (R12403, EC 1.14.18.9). Catalysed by methylsterol monooxygenase: MSMO1.
11) 4alpha-Carboxy-5alpha-cholesta-8,24-dien-3beta-ol <=> Zymosterone. 4alpha-Carboxy-5alpha-cholesta-8,24-dien-3beta-ol + NADP+ <=> Zymosterone + NADPH + H+ + CO2 (R12404, EC 1.1.1.170). Catalysed by sterol-4alpha-carboxylate 3-dehydrogenase (decarboxylating): NSDHL.
12) Zymosterone <=> Zymosterol. Zymosterone + NADPH + H+ <=> Zymosterol + NADP+ (R12405, EC 1.1.1.270). Catalysed by 17beta-estradiol 17-dehydrogenase / 3beta-hydroxysteroid 3-dehydrogenase: HSD17B7.
13) Zymosterol <=> Fecosterol. Reaction R04427. No gene is listed for this step.
14) Fecosterol => Episterol. Reaction R07497. No gene is listed for this step.
15) Episterol <=> 5-Dehydroepisterol. Episterol + 2 Ferrocytochrome b5 + Oxygen + 2 H+ <=> 5-Dehydroepisterol + 2 Ferricytochrome b5 + 2 H2O (R07491, EC 1.14.19.20). Catalysed by Delta7-sterol 5-desaturase: SC5D (100030841).
16) 5-Dehydroepisterol <=> Ergosta-5,7,22,24(28)-tetraen-3beta-ol. Reaction R07506. No gene is listed for this step.
17) Ergosta-5,7,22,24(28)-tetraen-3beta-ol <=> Ergosterol. Reaction R05641. No gene is listed for this step.
18) Ergosterol => Vitamin D2. Ergosterol + hn <=> Vitamin D2 (R03677). Non-enzymatic.

Photorespiration (module M00532, partly present)
1) D-Ribulose 1,5-bisphosphate <=> 2-Phosphoglycolate + 3-Phospho-D-glycerate. Reaction R03140. No gene is listed for this step.
2) 2-Phosphoglycolate <=> Glycolate. 2-Phosphoglycolate + H2O <=> Glycolate + Orthophosphate (R01334, EC 3.1.3.18). Catalysed by phosphoglycolate phosphatase: PGP (100011721).
3) Glycolate + Oxygen <=> Glyoxylate + Hydrogen peroxide (R00475, EC 1.1.3.15). Catalysed by (S)-2-hydroxy-acid oxidase: HAO2 (100012628), HAO1 (100033283).
4) Hydrogen peroxide <=> Oxygen. 2 Hydrogen peroxide <=> Oxygen + 2 H2O (R00009, EC 1.11.1.6). Catalysed by catalase: CAT (100031495).
5) From the product of step 3: Glyoxylate + L-Glutamate <=> 2-Oxoglutarate + Glycine. Glycine + 2-Oxoglutarate <=> Glyoxylate + L-Glutamate (R00372, EC 2.6.1.44). Catalysed by alanine-glyoxylate transaminase / (R)-3-amino-2-methylpropionate-pyruvate transaminase: AGXT2 (100020759); alanine-glyoxylate transaminase / serine-glyoxylate transaminase / serine-pyruvate transaminase: AGXT (100616909).
* Alternative to step 5: Glyoxylate => Glycine. L-Alanine + Glyoxylate <=> Pyruvate + Glycine (R00369, EC 2.6.1.44). Catalysed by alanine-glyoxylate transaminase / (R)-3-amino-2-methylpropionate-pyruvate transaminase: AGXT2; alanine-glyoxylate transaminase / serine-glyoxylate transaminase / serine-pyruvate transaminase: AGXT.
6) Glycine <=> L-Serine. 5,10-Methylenetetrahydrofolate + Glycine + H2O <=> Tetrahydrofolate + L-Serine (R00945, EC 2.1.2.1). Catalysed by glycine hydroxymethyltransferase: SHMT1 (100029356).
7) L-Serine + Glyoxylate <=> Hydroxypyruvate + Glycine (R00588, EC 2.6.1.45). Catalysed by alanine-glyoxylate transaminase / serine-glyoxylate transaminase / serine-pyruvate transaminase: AGXT.
8) Hydroxypyruvate <=> D-Glycerate. D-Glycerate + NAD+ <=> Hydroxypyruvate + NADH + H+ (R01388, EC 1.1.1.81). Catalysed by glyoxylate/hydroxypyruvate reductase: GRHPR (100018478). Alternatively: D-Glycerate + NADP+ <=> Hydroxypyruvate + NADPH + H+ (R01392, EC 1.1.1.79, 1.1.1.81). Catalysed by glyoxylate/hydroxypyruvate reductase: GRHPR.
9) D-Glycerate <=> 3-Phospho-D-glycerate. Reaction R01514. No gene is listed for this step.
10) From the product of step 7: Glycine <=> Ammonia. Glycine + Tetrahydrofolate + NAD+ <=> 5,10-Methylenetetrahydrofolate + Ammonia + CO2 + NADH + H+ (R01221, EC 1.4.1.27). Catalysed by glycine cleavage system P protein (glycine dehydrogenase): GLDC (100018555); dihydrolipoyl dehydrogenase: DLD (100010414); glycine cleavage system T protein (aminomethyltransferase): AMT (100027833).

Ornithine-ammonia cycle (module M00978, partly present)
1) Ammonia <=> L-Glutamine. ATP + L-Glutamate + Ammonia <=> ADP + Orthophosphate + L-Glutamine (R00253, EC 6.3.1.2). Catalysed by glutamine synthetase: GLUL (100017907).
2) L-Glutamine <=> Carbamoyl phosphate. 2 ATP + L-Glutamine + HCO3- + H2O <=> 2 ADP + Orthophosphate + L-Glutamate + Carbamoyl phosphate (R00575, EC 6.3.5.5). Catalysed by carbamoyl-phosphate synthase / aspartate carbamoyltransferase / dihydroorotase: CAD (100026061).
3) Carbamoyl phosphate <=> L-Citrulline. Carbamoyl phosphate + L-Ornithine <=> Orthophosphate + L-Citrulline (R01398, EC 2.1.3.3). Catalysed by ornithine carbamoyltransferase: OTC (100029215).
4) L-Citrulline <=> N-(L-Arginino)succinate. ATP + L-Citrulline + L-Aspartate <=> AMP + Diphosphate + N-(L-Arginino)succinate (R01954, EC 6.3.4.5). Catalysed by argininosuccinate synthase: ASS1 (100013289).
5) N-(L-Arginino)succinate <=> L-Arginine. N-(L-Arginino)succinate <=> Fumarate + L-Arginine (R01086, EC 4.3.2.1). Catalysed by argininosuccinate lyase: ASL (100010118).
6) L-Arginine <=> CO2 + Ammonia. Reaction R13308. No gene is listed for this step.

Further reactions
* Obtusifoliol <=> 4alpha-Methyl-5alpha-ergosta-8,14,24(28)-trien-3beta-ol. Obtusifoliol + 3 [Reduced NADPH---hemoprotein reductase] + 3 Oxygen <=> 4alpha-Methyl-5alpha-ergosta-8,14,24(28)-trien-3beta-ol + Formate + 3 [Oxidized NADPH---hemoprotein reductase] + 4 H2O (R05731, EC 1.14.14.154). Catalysed by sterol 14alpha-demethylase: CYP51A1.
* 4alpha-Methyl-5alpha-ergosta-8,14,24(28)-trien-3beta-ol <=> 4alpha-Methylfecosterol. 4alpha-Methyl-5alpha-ergosta-8,14,24(28)-trien-3beta-ol + NADPH + H+ <=> 4alpha-Methylfecosterol + NADP+ (R07483, EC 1.3.1.70). Catalysed by Delta14-sterol reductase: TM7SF2.
* 4alpha-Methylfecosterol <=> 24-Methylenelophenol (R07484, EC 5.3.3.5). Catalysed by cholestenol Delta-isomerase: EBP (100018802).
* Delta7-Avenasterol <=> 5-Dehydroavenasterol. Delta7-Avenasterol + 2 Ferrocytochrome b5 + Oxygen + 2 H+ <=> 5-Dehydroavenasterol + 2 Ferricytochrome b5 + 2 H2O (R07486, EC 1.14.19.20). Catalysed by Delta7-sterol 5-desaturase: SC5D.
* 5-Dehydroavenasterol <=> Isofucosterol (R07487, EC 1.3.1.21). Catalysed by 7-dehydrocholesterol reductase: DHCR7 (100017714).
* Isofucosterol <=> beta-Sitosterol. Isofucosterol + NADPH + H+ <=> beta-Sitosterol + NADP+ (R07488, EC 1.3.1.-). Catalysed by Delta24-sterol reductase: DHCR24 (100032491).
* 5-Dehydroepisterol <=> 24-Methylenecholesterol (R07492, EC 1.3.1.21). Catalysed by 7-dehydrocholesterol reductase: DHCR7.
* 24-Methylenecholesterol <=> Campesterol. 24-Methylenecholesterol + NADPH + H+ <=> Campesterol + NADP+ (R07493, EC 1.3.1.-). Catalysed by Delta24-sterol reductase: DHCR24.
* OPC8-CoA <=> trans-2-Enoyl-OPC8-CoA. OPC8-CoA + FAD <=> trans-2-Enoyl-OPC8-CoA + FADH2 (R07888, EC 1.3.3.6). Catalysed by acyl-CoA oxidase: ACOX3 (100019995), ACOX1 (100022432).
* 3-Oxo-OPC8-CoA <=> OPC6-CoA. OPC6-CoA + Acetyl-CoA <=> CoA + 3-Oxo-OPC8-CoA (R07891, EC 2.3.1.16). Catalysed by acetyl-CoA acyltransferase 1: ACAA1.
* OPC6-CoA <=> trans-2-Enoyl-OPC6-CoA. OPC6-CoA + FAD <=> trans-2-Enoyl-OPC6-CoA + FADH2 (R07892, EC 1.3.3.6). Catalysed by acyl-CoA oxidase: ACOX3, ACOX1.
* 3-Oxo-OPC6-CoA <=> OPC4-CoA. OPC4-CoA + Acetyl-CoA <=> CoA + 3-Oxo-OPC6-CoA (R07895, EC 2.3.1.16). Catalysed by acetyl-CoA acyltransferase 1: ACAA1.
* OPC4-CoA <=> trans-2-Enoyl-OPC4-CoA. OPC4-CoA + FAD <=> trans-2-Enoyl-OPC4-CoA + FADH2 (R07896, EC 1.3.3.6). Catalysed by acyl-CoA oxidase: ACOX3, ACOX1.
* 3-Oxo-OPC4-CoA <=> (+)-7-Isojasmonic acid CoA. (+)-7-Isojasmonic acid CoA + Acetyl-CoA <=> CoA + 3-Oxo-OPC4-CoA (R07899, EC 2.3.1.16). Catalysed by acetyl-CoA acyltransferase 1: ACAA1.
* 3-Methyl-2-oxobutanoic acid <=> L-Valine. L-Valine + 2-Oxoglutarate <=> 3-Methyl-2-oxobutanoic acid + L-Glutamate (R01214, EC 2.6.1.42). Catalysed by branched-chain amino acid aminotransferase: BCAT1 (100010344).
* (S)-3-Methyl-2-oxopentanoic acid <=> L-Isoleucine. L-Isoleucine + 2-Oxoglutarate <=> (S)-3-Methyl-2-oxopentanoic acid + L-Glutamate (R02199, EC 2.6.1.42). Catalysed by branched-chain amino acid aminotransferase: BCAT1.
* L-Glutamate <=> L-Glutamyl-tRNA(Glu). tRNA(Glu) + L-Glutamate + ATP <=> L-Glutamyl-tRNA(Glu) + Diphosphate + AMP (R05578, EC 6.1.1.17). Catalysed by glutamyl-tRNA synthetase: EARS2 (100617355); bifunctional glutamyl/prolyl-tRNA synthetase: EPRS1 (100017727).
* Riboflavin <=> FMN. ATP + Riboflavin <=> ADP + FMN (R00549, EC 2.7.1.26). Catalysed by riboflavin kinase: RFK (100019592).
* FMN <=> FAD. ATP + FMN <=> Diphosphate + FAD (R00161, EC 2.7.7.2). Catalysed by FAD synthetase: FLAD1 (100021410).
* 4-Hydroxybenzoate + all-trans-Polyprenyl diphosphate <=> 4-Hydroxy-3-polyprenylbenzoate. all-trans-Polyprenyl diphosphate + 4-Hydroxybenzoate <=> 4-Hydroxy-3-polyprenylbenzoate + Diphosphate (R05000, EC 2.5.1.39). Catalysed by 4-hydroxybenzoate polyprenyltransferase: COQ2 (100026201).
* 2-Methoxy-6-all-trans-polyprenyl-1,4-benzoquinol <=> 5-Methoxy-2-methyl-3-(all-trans-polyprenyl)benzene-1,4-diol. S-Adenosyl-L-methionine + 2-Methoxy-6-all-trans-polyprenyl-1,4-benzoquinol <=> S-Adenosyl-L-homocysteine + 5-Methoxy-2-methyl-3-(all-trans-polyprenyl)benzene-1,4-diol (R09737, EC 2.1.1.201). Catalysed by 2-methoxy-6-polyprenyl-1,4-benzoquinol methylase: COQ5 (100025992).
* 5-Methoxy-2-methyl-3-(all-trans-polyprenyl)benzene-1,4-diol <=> 3-Demethylubiquinol. 5-Methoxy-2-methyl-3-(all-trans-polyprenyl)benzene-1,4-diol + Reduced acceptor + Oxygen <=> 3-Demethylubiquinol + Acceptor + H2O (R12067, EC 1.14.99.60). Catalysed by 3-demethoxyubiquinol 3-hydroxylase: COQ7 (100025859).
* D-Fructose 6-phosphate <=> D-Mannose 6-phosphate. D-Mannose 6-phosphate <=> D-Fructose 6-phosphate (R00772, EC 5.3.1.8). Catalysed by mannose-6-phosphate isomerase: MPI (100030023).
* D-Mannose 6-phosphate <=> D-Mannose 1-phosphate (R01818, EC 5.4.2.8). Catalysed by phosphomannomutase: PMM2 (100026124), PMM1 (100028832), 103093859.
* D-Mannose 1-phosphate <=> GDP-mannose. GTP + D-Mannose 1-phosphate <=> Diphosphate + GDP-mannose (R00885, EC 2.7.7.13). Catalysed by mannose-1-phosphate guanylyltransferase: GMPPA (100009924), GMPPB (100028039).
* L-Methionine <=> S-Adenosyl-L-methionine. Orthophosphate + Diphosphate + S-Adenosyl-L-methionine <=> ATP + L-Methionine + H2O (R00177, EC 2.5.1.6). Catalysed by S-adenosylmethionine synthetase: MAT1A (100012907), MAT2A (100018803), MAT2B (100026003).
* L-Tryptophan <=> Tryptamine. L-Tryptophan <=> Tryptamine + CO2 (R00685, EC 4.1.1.105, 4.1.1.28). Catalysed by aromatic-L-amino-acid/L-tryptophan decarboxylase: DDC (100030001).
* Citrate <=> cis-Aconitate. Citrate <=> cis-Aconitate + H2O (R01325, EC 4.2.1.3). Catalysed by aconitate hydratase: ACO1 (100016997), ACO2 (100028766).
* cis-Aconitate <=> Isocitrate. Isocitrate <=> cis-Aconitate + H2O (R01900, EC 4.2.1.3). Catalysed by aconitate hydratase: ACO1, ACO2.
* (S)-Malate <=> Oxaloacetate. (S)-Malate + NAD+ <=> Oxaloacetate + NADH + H+ (R00342, EC 1.1.1.37). Catalysed by malate dehydrogenase: MDH1 (100031872); malate dehydrogenase: MDH2 (100018146).
* Amylose <=> Starch (R02110, EC 2.4.1.18). Catalysed by 1,4-alpha-glucan branching enzyme: GBE1 (100028746).
* L-Aspartate <=> beta-Alanine. L-Aspartate <=> beta-Alanine + CO2 (R00489, EC 4.1.1.11, 4.1.1.15). Catalysed by glutamate decarboxylase: GAD1 (100017915), GAD2 (100019319), 100024319; sulfinoalanine decarboxylase / aspartate 1-decarboxylase: CSAD (100010648), GADL1 (100031922).
* dTDP-glucose <=> dTDP-4-oxo-6-deoxy-D-glucose. dTDP-glucose <=> dTDP-4-oxo-6-deoxy-D-glucose + H2O (R06513, EC 4.2.1.46). Catalysed by dTDP-glucose 4,6-dehydratase: TGDS (100027223).
* Phenylpyruvate <=> L-Phenylalanine. L-Phenylalanine + 2-Oxoglutarate <=> Phenylpyruvate + L-Glutamate (R00694, EC 2.6.1.1, 2.6.1.5). Catalysed by tyrosine aminotransferase: TAT (100020832); aspartate aminotransferase, cytoplasmic: GOT1 (100020894), GOT1L1 (100032942); aspartate aminotransferase, mitochondrial: GOT2 (100024896).
* 24-Methylenecholesterol <=> 24-epi-Campesterol. 24-Methylenecholesterol + NADPH + H+ <=> 24-epi-Campesterol + NADP+ (R11096, EC 1.3.1.-). Catalysed by Delta24-sterol reductase: DHCR24.
* trans,trans-Farnesyl diphosphate <=> ditrans,polycis-Polyprenyl diphosphate. trans,trans-Farnesyl diphosphate + n Isopentenyl diphosphate <=> ditrans,polycis-Polyprenyl diphosphate + n Diphosphate (R05556, EC 2.5.1.87). Catalysed by ditrans,polycis-polyprenyl diphosphate synthase: DHDDS (100012356); dehydrodolichyl diphosphate syntase complex subunit NUS1: NUS1 (100023437).
* trans,trans-Farnesyl diphosphate <=> all-trans-Decaprenyl diphosphate. trans,trans-Farnesyl diphosphate + 7 Isopentenyl diphosphate <=> all-trans-Decaprenyl diphosphate + 7 Diphosphate (R09249, EC 2.5.1.91). Catalysed by decaprenyl-diphosphate synthase subunit 1: PDSS1 (100024999); decaprenyl-diphosphate synthase subunit 2: PDSS2 (103099410).
* trans,trans-Farnesyl diphosphate <=> S-Farnesyl protein. trans,trans-Farnesyl diphosphate + Protein-cysteine <=> S-Farnesyl protein + Diphosphate (R09844, EC 2.5.1.58). Catalysed by protein farnesyltransferase subunit beta: FNTB (100027938); protein farnesyltransferase/geranylgeranyltransferase type-1 subunit alpha: FNTA (100617990).
* S-Farnesyl protein <=> Protein C-terminal S-farnesyl-L-cysteine. S-Farnesyl protein + H2O <=> Protein C-terminal S-farnesyl-L-cysteine + Peptide (R09845, EC 3.4.24.84). Catalysed by STE24 endopeptidase: ZMPSTE24 (100032108); intramembrane prenyl-peptidase: RCE1 (100015109).
* Protein C-terminal S-farnesyl-L-cysteine <=> Protein C-terminal S-farnesyl-L-cysteine methyl ester. S-Adenosyl-L-methionine + Protein C-terminal S-farnesyl-L-cysteine <=> S-Adenosyl-L-homocysteine + Protein C-terminal S-farnesyl-L-cysteine methyl ester (R04496, EC 2.1.1.100). Catalysed by protein-S-isoprenylcysteine O-methyltransferase: ICMT (100026574).
* Farnesylcysteine <=> 2-trans,6-trans-Farnesal. Farnesylcysteine + Oxygen + H2O <=> 2-trans,6-trans-Farnesal + L-Cysteine + Hydrogen peroxide (R09562, EC 1.8.3.5, 1.8.3.6). Catalysed by prenylcysteine oxidase / farnesylcysteine lyase: PCYOX1 (100032803).
* Lanosterol <=> 4,4-Dimethyl-5alpha-cholesta-8,14,24-trien-3beta-ol. Lanosterol + 6 Reduced ferredoxin + 6 H+ + 3 Oxygen <=> 4,4-Dimethyl-5alpha-cholesta-8,14,24-trien-3beta-ol + Formate + 6 Oxidized ferredoxin + 4 H2O (R12323, EC 1.14.15.36). Catalysed by sterol 14alpha-demethylase: CYP51A1.
* Zymosterol <=> 5alpha-Cholest-8-en-3beta-ol. Zymosterol + NADPH + H+ <=> 5alpha-Cholest-8-en-3beta-ol + NADP+ (R07498, EC 1.3.1.72). Catalysed by Delta24-sterol reductase: DHCR24.
* Acyl-carrier protein + Malonyl-CoA <=> Malonyl-[acyl-carrier protein]. Malonyl-CoA + Acyl-carrier protein <=> CoA + Malonyl-[acyl-carrier protein] (R01626, EC 2.3.1.39). Catalysed by [acyl-carrier-protein] S-malonyltransferase: MCAT (100016042).
* Acetyl-CoA + Oxaloacetate <=> Citrate. ATP + Citrate + CoA <=> ADP + Orthophosphate + Acetyl-CoA + Oxaloacetate (R00352, EC 2.3.3.8). Catalysed by ATP citrate (pro-S)-lyase: ACLY (100011977).
* Acetyl-CoA <=> Malonyl-CoA. ATP + Acetyl-CoA + HCO3- <=> ADP + Orthophosphate + Malonyl-CoA (R00742, EC 6.4.1.2). Catalysed by acetyl-CoA carboxylase / biotin carboxylase 1: ACACA (100017988).
* Acetaldehyde <=> Acetate. Acetaldehyde + NAD+ + H2O <=> Acetate + NADH + H+ (R00710, EC 1.2.1.3). Catalysed by aldehyde dehydrogenase (NAD+): ALDH3A2 (100013749), ALDH2 (100017741), ALDH1B1 (100019618), ALDH16A1 (100030374); aldehyde dehydrogenase family 9 member A1: ALDH9A1 (100016819); aldehyde dehydrogenase family 7 member A1: ALDH7A1 (100009965).
* Acetate <=> Acetyl-CoA. ATP + Acetate + CoA <=> AMP + Diphosphate + Acetyl-CoA (R00235, EC 6.2.1.1). Catalysed by acetyl-CoA synthetase: ACSS2 (100032395), ACSS1 (100033228).
* Propanoyl-CoA + Acetyl-CoA <=> 2-Methylacetoacetyl-CoA. Propanoyl-CoA + Acetyl-CoA <=> CoA + 2-Methylacetoacetyl-CoA (R00927, EC 2.3.1.16). Catalysed by acetyl-CoA acyltransferase 2: ACAA2; acetyl-CoA acyltransferase: HADHB; acetyl-CoA acyltransferase 1: ACAA1.
* cis-beta-D-Glucosyl-2-hydroxycinnamate <=> cis-2-Hydroxycinnamate. cis-beta-D-Glucosyl-2-hydroxycinnamate + H2O <=> cis-2-Hydroxycinnamate + D-Glucose (R04998, EC 3.2.1.21). Catalysed by beta-glucosidase: GBA3 (100013732).
* Acetaldehyde <=> Acetate. Acetaldehyde + NADP+ + H2O <=> Acetate + NADPH + H+ (R00711, EC 1.2.1.5). Catalysed by aldehyde dehydrogenase (NAD(P)+): ALDH3B1 (100010416), 100020100, ALDH3A1 (100020131).
* Very-long-chain acyl-CoA + Malonyl-CoA <=> Very-long-chain 3-oxoacyl-CoA. Very-long-chain acyl-CoA + Malonyl-CoA <=> Very-long-chain 3-oxoacyl-CoA + CO2 + CoA (R10825, EC 2.3.1.199). Catalysed by elongation of very long chain fatty acids protein 6: ELOVL6 (100020799); elongation of very long chain fatty acids protein 2: ELOVL2 (100026914); elongation of very long chain fatty acids protein 5: ELOVL5 (100014197); elongation of very long chain fatty acids protein 1: ELOVL1 (100014679); elongation of very long chain fatty acids protein 3: ELOVL3 (100029282); elongation of very long chain fatty acids protein 4: ELOVL4 (100017828); elongation of very long chain fatty acids protein 7: ELOVL7 (100032201).
* Malonyl-CoA <=> Dodecanoyl-[acyl-carrier protein]. Malonyl-CoA + Acetyl-CoA <=> Dodecanoyl-[acyl-carrier protein] (R11671). Catalysed by [acyl-carrier-protein] S-malonyltransferase: MCAT.
* 4-Hydroxybenzoate + all-trans-Nonaprenyl diphosphate <=> 3-Nonaprenyl-4-hydroxybenzoate. all-trans-Nonaprenyl diphosphate + 4-Hydroxybenzoate <=> Diphosphate + 3-Nonaprenyl-4-hydroxybenzoate (R07273, EC 2.5.1.39). Catalysed by 4-hydroxybenzoate polyprenyltransferase: COQ2.
* (9Z,12Z,15Z)-Octadecatrienoic acid <=> Stearidonic acid. (9Z,12Z,15Z)-Octadecatrienoic acid + Reduced acceptor + Oxygen <=> Stearidonic acid + Acceptor + 2 H2O (R07861, EC 1.14.19.-). Catalysed by acyl-CoA 6-desaturase (Delta-6 desaturase): FADS2 (100009895).
* L-Aspartate <=> Oxaloacetate. L-Aspartate + 2-Oxoglutarate <=> Oxaloacetate + L-Glutamate (R00355, EC 2.6.1.1). Catalysed by aspartate aminotransferase, cytoplasmic: GOT1, GOT1L1; aspartate aminotransferase, mitochondrial: GOT2.
* Pyruvate <=> Phosphoenolpyruvate. ATP + Pyruvate <=> ADP + Phosphoenolpyruvate (R00200, EC 2.7.1.40). Catalysed by pyruvate kinase: PKM (100017841); pyruvate kinase isozymes R/L: PKLR (100022269).
* Pyruvate <=> Acetyl-CoA. Pyruvate + CoA + NAD+ <=> Acetyl-CoA + CO2 + NADH + H+ (R00209, EC 1.2.1.104). Catalysed by pyruvate dehydrogenase E1 component subunit alpha: PDHA1 (100014220); pyruvate dehydrogenase E1 component subunit beta: PDHB (100014556); dihydrolipoyl dehydrogenase: DLD; pyruvate dehydrogenase E2 component (dihydrolipoyllysine-residue acetyltransferase): DLAT (100032278).
* Oxaloacetate <=> Phosphoenolpyruvate. GTP + Oxaloacetate <=> GDP + Phosphoenolpyruvate + CO2 (R00431, EC 4.1.1.32). Catalysed by phosphoenolpyruvate carboxykinase (GTP): PCK1 (100027540), PCK2 (100030700).
